target_model_Cluster02_nrps_t1pks (kaist-sbml/gem): Tyrosine, Tryptophan, and Phenylalanine Metabolism
Organism: an organism or community that the file does not name
28 reactions and 33 genes.

1. 3-deoxy-D-arabino-heptulosonate 7-phosphate synthetase, EC 2.5.1.54
   H2O + Phosphoenolpyruvate + D-Erythrose 4-phosphate => Phosphate + 2-Dehydro-3-deoxy-D-arabino-heptonate 7-phosphate  (cytoplasm)
   Genes: XNR_RS23590 or XNR_RS02930

2. 3-dehydroquinate synthase, EC 4.2.3.4
   2-Dehydro-3-deoxy-D-arabino-heptonate 7-phosphate => Phosphate + 3-Dehydroquinate  (cytoplasm)
   Genes: XNR_RS26555

3. 3-dehydroquinate dehydratase, irreversible, EC 4.2.1.10
   3-Dehydroquinate => H2O + 3-Dehydroshikimate  (cytoplasm)
   Genes: XNR_RS24315

4. shikimate dehydrogenase, EC 1.1.1.25, 1.1.1.282
   NADPH + H+ + 3-Dehydroshikimate <=> NADP+ + Shikimate  (cytoplasm)
   Genes: XNR_RS26540

5. shikimate kinase, EC 2.7.1.71
   ATP + Shikimate => ADP + H+ + Shikimate 5-phosphate  (cytoplasm)
   Genes: XNR_RS26550

6. 3-phosphoshikimate 1-carboxyvinyltransferase, EC 2.5.1.19
   Phosphoenolpyruvate + Shikimate 5-phosphate <=> Phosphate + 5-O-(1-Carboxyvinyl)-3-phosphoshikimate  (cytoplasm)
   Genes: XNR_RS07885

7. chorismate synthase, EC 4.2.3.5
   5-O-(1-Carboxyvinyl)-3-phosphoshikimate => Phosphate + chorismate  (cytoplasm)
   Genes: XNR_RS26545

8. anthranilate synthase, EC 4.1.3.27
   L-Glutamine + chorismate => Pyruvate + L-Glutamate + Anthranilate + H+  (cytoplasm)
   Genes: (XNR_RS15045 and XNR_RS29055 and XNR_RS23950 and XNR_RS29055 and XNR_RS26315) or XNR_RS23950 or XNR_RS29055 or XNR_RS26315

9. anthranilate phosphoribosyltransferase, EC 2.4.2.18
   5-Phospho-alpha-D-ribose 1-diphosphate + Anthranilate => Diphosphate + N-(5-Phospho-D-ribosyl)anthranilate  (cytoplasm)
   Genes: XNR_RS23440

10. phosphoribosylanthranilate isomerase (irreversible), EC 5.3.1.24
   N-(5-Phospho-D-ribosyl)anthranilate => 1-(2-Carboxyphenylamino)-1-deoxy-D-ribulose 5-phosphate  (cytoplasm)
   Genes: XNR_RS23915

11. indole-3-glycerol-phosphate synthase, EC 4.1.1.48
   1-(2-Carboxyphenylamino)-1-deoxy-D-ribulose 5-phosphate + H+ => CO2 + C'-(3-Indolyl)-glycerol 3-phosphate + H2O  (cytoplasm)
   Genes: XNR_RS23970

12. tryptophan synthase (indoleglycerol phosphate), EC 4.2.1.20
   C'-(3-Indolyl)-glycerol 3-phosphate + L-Serine => L-Tryptophan + H2O + Glyceraldehyde 3-phosphate  (cytoplasm)
   Genes: XNR_RS02340 and XNR_RS23980 and XNR_RS23975

13. L-Tryptophan:oxygen 2,3-oxidoreductase (decyclizing), EC 1.13.11.11, 1.13.11.52
   O2 + L-Tryptophan => L-Formylkynurenine  (cytoplasm)
   Genes: XNR_RS15885

14. N-Formyl-L-kynurenine amidohydrolase, EC 3.5.1.9
   H2O + L-Formylkynurenine => L-Kynurenine + H+ + Formate  (cytoplasm)
   Genes: XNR_RS29145 or XNR_RS15895

15. kynureninase, EC 3.7.1.3
   L-Kynurenine + H2O => Anthranilate + L-Alanine + H+  (cytoplasm)
   Genes: XNR_RS15890

16. L-Formylkynurenine hydrolase, EC 3.7.1.3
   H2O + L-Formylkynurenine => L-Alanine + H+ + N-Formylanthranilate  (cytoplasm)
   Genes: XNR_RS15890

17. N-Formylanthranilate amidohydrolase
   H2O + N-Formylanthranilate => H+ + Anthranilate + Formate  (cytoplasm)
   Genes: XNR_RS29145 or XNR_RS15895

18. tryptophan synthase (indoleglycerol phosphate), EC 4.1.2.8, 4.2.1.20
   C'-(3-Indolyl)-glycerol 3-phosphate => Glyceraldehyde 3-phosphate + Indole  (cytoplasm)
   Genes: XNR_RS02340 and XNR_RS23980 and XNR_RS23975

19. tryptophan synthase (indole), EC 4.2.1.122, 4.2.1.20
   Indole + L-Serine => H2O + L-Tryptophan  (cytoplasm)
   Genes: XNR_RS02340 and XNR_RS23980 and XNR_RS23975

20. phenylalanine transaminase, EC 2.6.1.1, 2.6.1.5, 2.6.1.57
   L-Phenylalanine + 2-Oxoglutarate <=> Phenylpyruvate + L-Glutamate  (cytoplasm)
   Genes: XNR_RS24600 or XNR_RS23895 or XNR_RS14570 or XNR_RS15825 or XNR_RS18340

21. tyrosine transaminase, EC 2.6.1.1, 2.6.1.5, 2.6.1.57
   L-Tyrosine + 2-Oxoglutarate <=> L-Glutamate + 3-(4-Hydroxyphenyl)pyruvate  (cytoplasm)
   Genes: XNR_RS24600 or XNR_RS23895 or XNR_RS14570 or XNR_RS15825 or XNR_RS18340

22. 4-Hydroxyphenylpyruvate:oxygen oxidoreductase, EC 1.13.11.27
   O2 + 3-(4-Hydroxyphenyl)pyruvate => Homogentisate + CO2  (cytoplasm)
   Genes: XNR_RS08935

23. Homogentisate:oxygen 1,2-oxidoreductase (decyclizing), EC 1.13.11.5
   Homogentisate + O2 => H+ + 4-Maleylacetoacetate  (cytoplasm)
   Genes: XNR_RS25335

24. chorismate mutase, EC 5.4.99.5
   chorismate => Prephenate  (cytoplasm)
   Genes: XNR_RS24065

25. prephenate dehydrogenase, EC 1.3.1.12
   NAD+ + Prephenate => CO2 + 3-(4-Hydroxyphenyl)pyruvate + NADH  (cytoplasm)
   Genes: XNR_RS25070

26. prephenate dehydratase, EC 4.2.1.51, 4.2.1.91
   Prephenate + H+ => H2O + CO2 + Phenylpyruvate  (cytoplasm)
   Genes: XNR_RS14490

27. fumarylacetoacetase, EC 3.7.1.2
   H2O + 4-Fumarylacetoacetate => Acetoacetate + Fumarate + H+  (cytoplasm)
   Genes: XNR_RS18055

28. 3-Hydroxy-L-kynurenine hydrolase, EC 3.7.1.3
   H2O + 3-Hydroxy-L-kynurenine => 3-Hydroxyanthranilate + L-Alanine  (cytoplasm)
   Genes: XNR_RS15890